BiGGr 562_63090: Pyruvate metabolism
Organism: Escherichia coli (genome 562.63090)
9 reactions and 23 genes.
The model file names no subsystems; reactions are grouped by the subsystem or pathway that their identifiers have in BiGG, VMH, KEGG or MetaCyc, so a group may be only a fragment of its pathway.

1. acetate kinase (ACKr), EC 2.7.2.1, 2.7.2.15
   acetate + ATP(4-) <=> acetyl phosphate(2-) + ADP(3-)  (cytosol)
   Genes: GHDALGHK_00271 or GHDALGHK_00793 or GHDALGHK_03973

2. phosphotransacetylase (PTAr), EC 2.3.1.8
   acetyl-CoA(4-) + phosphate <=> acetyl phosphate(2-) + coenzyme A(4-)  (cytosol)
   Genes: GHDALGHK_00270 or GHDALGHK_00124

3. acetaldehyde dehydrogenase (acetylating) (ACALD), EC 1.2.1.10
   acetaldehyde + coenzyme A(4-) + NAD(1-) <=> acetyl-CoA(4-) + hydron + NADH(2-)  (cytosol)
   Genes: GHDALGHK_01256

4. alcohol dehydrogenase (ethanol) (ALCD2x), EC 1.1.1.1, 1.1.1.71
   ethanol + NAD(1-) <=> acetaldehyde + hydron + NADH(2-)  (cytosol)
   Genes: GHDALGHK_01256 or GHDALGHK_01085

5. oxaloacetate decarboxylase (OAADC), EC 1.1.1.38, 1.1.1.40, 4.1.1.3
   hydron + oxaloacetate(2-) => CO2 + pyruvate  (cytosol)
   Genes: GHDALGHK_00792

6. pyruvate formate lyase (PFL), EC 2.3.1.54
   coenzyme A(4-) + pyruvate => acetyl-CoA(4-) + formate  (cytosol)
   Genes: (GHDALGHK_01658 and GHDALGHK_01616) or (GHDALGHK_01658 and GHDALGHK_03975) or (GHDALGHK_03039 and GHDALGHK_03038) or (GHDALGHK_01658 and GHDALGHK_01616 and GHDALGHK_00013)

7. Formate-hydrogen lyase (FHL)
   formate + hydron => CO2 + dihydrogen  (cytosol)
   Genes: GHDALGHK_02882 and GHDALGHK_04378 and GHDALGHK_04377 and GHDALGHK_04376 and GHDALGHK_04380 and GHDALGHK_04379 and GHDALGHK_04381 Closed in the default model.

8. D-lactate dehydrogenase (LDH_D), EC 1.1.1.28
   (R)-lactate + NAD(1-) <=> hydron + NADH(2-) + pyruvate  (cytosol)
   Genes: GHDALGHK_01147

9. acetyl-CoA synthetase (ACS), EC 6.2.1.1
   acetate + ATP(4-) + coenzyme A(4-) => acetyl-CoA(4-) + adenosine 5'-monophosphate(2-) + diphosphate(3-)  (cytosol)
   Genes: GHDALGHK_02898

Genes: GHDALGHK_01256, GHDALGHK_02898, GHDALGHK_01658, GHDALGHK_01616, GHDALGHK_03975, GHDALGHK_03039, GHDALGHK_03038, GHDALGHK_00013, GHDALGHK_00270, GHDALGHK_00124, GHDALGHK_00271, GHDALGHK_00793, GHDALGHK_03973, GHDALGHK_01085, GHDALGHK_00792, GHDALGHK_02882, GHDALGHK_04378, GHDALGHK_04377, GHDALGHK_04376, GHDALGHK_04380, GHDALGHK_04379, GHDALGHK_04381, GHDALGHK_01147